Organism: Mus musculus
Category: Metabolic
Propagated by homology from PW024584

## Description
A triglyceride (TG, triacylglycerol, TAG, or triacylglyceride) is an ester derived from glycerol and three fatty acids. Triglycerides are the main constituents of body fat in humans and other animals, as well as vegetable fat. They are also present in the blood to enable the bidirectional transference of adipose fat and blood glucose from the liver, and are a major component of human skin oils. (Wikipedia) De novo biosynthesis of triglycerides is also known as the phosphatidic acid pathway, and it is mainly associated with the liver and adipose tissue. All membrane-localized enzymes are coloured dark green in the image. First, dihydroxyacetone phosphate (or glycerone phosphate) from glycolysis is used by the cytosolic enzyme glycerol-3-phosphate dehydrogenase [NAD(+)] to synthesize sn-glycerol 3-phosphate. Second, the mitochondrial outer membrane enzyme glycerol-3-phosphate acyltransferase esterifies an acyl-group to the sn-1 position of sn-glycerol 3-phosphate to form 1-acyl-sn-glycerol 3-phosphate (lysophosphatidic acid or LPA). The next three steps are localized to the endoplasmic reticulum membrane. The enzyme 1-acyl-sn-glycerol-3-phosphate acyltransferase converts LPA into phosphatidic acid (1,2-diacyl-sn-glycerol 3-phosphate) by esterifying an acyl-group to the sn-2 position of the glycerol backbone. Next, magnesium-dependent phosphatidate phosphatase catalyzes the conversion of phosphatidic acid into diacylglycerol. Last, the enzyme diacylglycerol O-acyltransferase synthesizes triacylglycerol from diacylglycerol and a fatty acyl-CoA.

## Reactions among these elements
1. Dihydroxyacetone phosphate + NADH => Glycerol 3-phosphate + NAD; catalysed by Glycerol-3-phosphate dehydrogenase [NAD(+)], cytoplasmic (Gpd1)
2. Erucoyl-CoA + Glycerol 3-phosphate => Coenzyme A + LysoPA(22:1(13Z)/0:0); catalysed by Glycerol-3-phosphate acyltransferase (Gpam)
3. LysoPA(22:1(13Z)/0:0) + Stearidonoyl-CoA => Coenzyme A + PA(22:1(13Z)/18:4(6Z,9Z,12Z,15Z)); catalysed by 1-Acyl-sn-glycerol-3-phosphate acyltransferase
4. PA(22:1(13Z)/18:4(6Z,9Z,12Z,15Z)) + Water => DG(22:1(13Z)/18:4(6Z,9Z,12Z,15Z)/0:0) + Phosphate; catalysed by Phosphatidate phosphatase
5. DG(22:1(13Z)/18:4(6Z,9Z,12Z,15Z)/0:0) + Linoleoyl-CoA => TG(22:1(13Z)/18:4(6Z,9Z,12Z,15Z)/18:2(9Z,12Z)) + Coenzyme A; catalysed by Diacylglycerol O-acyltransferase

## Proteins
Glycerol-3-phosphate dehydrogenase [NAD(+)], cytoplasmic (Gpd1, P13707); Glycerol-3-phosphate dehydrogenase [NAD(+)], cytoplasmic (Gpd1, Q5DTS5); Glycerol-3-phosphate acyltransferase; 1-acyl-sn-glycerol-3-phosphate acyltransferase

## Genes in the diagram
Gpam, Agpat1, Lpin1, Dgat1

## Metabolites
Coenzyme A; DG(22:1(13Z)/18:4(6Z,9Z,12Z,15Z)/0:0); Dihydroxyacetone phosphate; Erucoyl-CoA; Glycerol 3-phosphate; Hydrogen Ion; Linoleoyl-CoA; LysoPA(22:1(13Z)/0:0); NAD; NADH; PA(22:1(13Z)/18:4(6Z,9Z,12Z,15Z)); Phosphate; Stearidonoyl-CoA; TG(22:1(13Z)/18:4(6Z,9Z,12Z,15Z)/18:2(9Z,12Z)); Water

Pathway: De Novo Triacylglycerol Biosynthesis TG(22:1(13Z)/18:4(6Z,9Z,12Z,15Z)/18:2(9Z,12Z)) (PW138716)